523796.83 (emmamglass/PATHGENN): Tyrosine metabolism
Organism: Staphylococcus aureus subsp. aureus ST398
3 reactions and 6 genes.
The model file names no subsystems; reactions are grouped by the subsystem or pathway that their identifiers have in BiGG, VMH, KEGG or MetaCyc, so a group may be only a fragment of its pathway.
Gene identifiers with a prefix, such as sud:ST398NM01_0686, appear to be sequence matches in KEGG and can belong to other species.

1. 3,4-Dihydroxyphenylglycolaldehyde Reductase (rxn38318_c), EC 1.1.1.1
   3,4-Dihydroxymandelaldehyde + NADH + H+ <=> 3,4-Dihydroxyphenylethyleneglycol + NAD  (cytosol)
   Genes: sud:ST398NM01_0686 or sau:SA0143 or bals:HWV54_06770 or reh:H16_B1699

2. 3-Fumarylpyruvate Fumarylhydrolase (rxn00801_c), EC 3.7.1.-, 3.7.1.20, 3.7.1.5
   3-Fumarylpyruvate + H2O => Pyruvate + H+ + Fumarate  (cytosol)
   Genes: gsr:GS3922_09205

3. rxn01203 (rxn01203_c), EC 4.1.2.-
   Pyruvate + 4-Oxobutanoate <=> 2,4-Dihydroxyhept-2-enedioate  (cytosol)
   Genes: pol:Bpro_4781